MGYG000309618.gff (ParkinsonLab/ChickenGIT_modeling): 4,5-dichlorocatechol degradation
Organism: an organism or community that the file does not name
3 reactions and 1 gene.

- H+ + NADH + Maleylacetate → NAD + 3-Oxoadipate in the cytosol. 3-oxoadipate:NAD+ oxidoreductase (EC 1.3.1.32), encoded by MGYG000309618_13_11681_13138. KEGG R02988; MetaNetX MNXR107871.
- H+ + NADPH + Maleylacetate → NADP + 3-Oxoadipate in the cytosol. 3-oxoadipate:NADP+ oxidoreductase (EC 1.3.1.32), encoded by MGYG000309618_13_11681_13138. KEGG R02989; MetaNetX MNXR107872.
- H+ + NADH + 5-Methylmaleylacetate → NAD + 2-Methyl-3-oxoadipate in the cytosol. maleylacetate reductase (EC 1.3.1.32), encoded by MGYG000309618_13_11681_13138.